Butanoate metabolism in Streptococcus sp. 'group B'
Subsystem of 1319.3 (emmamglass/Bacterial_Pathogens_GENRE_Database), a genome-scale metabolic model of Streptococcus sp. 'group B'. It holds 6 reactions and 3 genes.
The model file names no subsystems; reactions are grouped by the subsystem or pathway that their identifiers have in BiGG, VMH, KEGG or MetaCyc, so a group may be only a fragment of its pathway.
Gene identifiers with a prefix, such as sagt:GBSCOH1_1097, appear to be sequence matches in KEGG and can belong to other species.

reaction | equation | compartment | EC | gene rule | PMID
rxn15383_c: (S)-2-Hydroxy-2-Methyl-3-Oxobutanoate Carboxy-Lyase | H+ + (2S)-2-hydroxy-2-methyl-3-oxobutanoate => (-)-acetoin + CO2 | cytosol | 4.1.1.5 | sagt:GBSCOH1_1097 | -
rxn15373_c: (R)-Acetoin:NAD+ oxidoreductase | NAD + (-)-acetoin <=> NADH + H+ + DTYL | cytosol | 1.1.1.303 | sagt:GBSCOH1_0509 | -
rxn01685_c: Acetoin:NAD+ oxidoreductase | ACTN + NAD <=> DTYL + NADH + H+ | cytosol | 1.1.1.-, 1.1.1.304, 1.1.1.5 | sagt:GBSCOH1_0509 | -
rxn34627_c: butanal dehydrogenase | Butanal + NAD + CoA <=> Butyryl-CoA + NADH + H+ | cytosol | 1.2.1.10, 1.2.1.57, 1.2.1.87 | sagt:GBSCOH1_0053 | -
rxn01686_c: (S,S)-Butane-2,3-diol:NAD+ oxidoreductase | (S,S)-2,3-Butanediol + NAD <=> NADH + H+ + ACTN | cytosol | 1.1.1.76 | sagt:GBSCOH1_0509 | -
rxn02112_c: (R,R)-Butane-2,3-diol:NAD+ oxidoreductase | BDOH + NAD <=> NADH + H+ + ACTN | cytosol | 1.1.1.4 | sagt:GBSCOH1_0509 | -